Sulfur metabolism in an organism or community that the file does not name
Subsystem of SRR9205971.asm1 (Gibbons-Lab/2021_microbiome_course_data), a genome-scale metabolic model of an organism or community that the file does not name. It holds 3 reactions and 1 gene.
The model file names no subsystems; reactions are grouped by the subsystem or pathway that their identifiers have in BiGG, VMH, KEGG or MetaCyc, so a group may be only a fragment of its pathway.

1. Adenosine 5'-phosphosulfate reductase;, EC 1.8.4.10
   Adenosine 5'-phosphosulfate + Reduced thioredoxin → AMP + 2 H+ + Sulfite + Oxidized thioredoxin  (cytosol)
   Genes: k141_64_36
   KEGG R07176; MetaNetX MNXR95901

2. FMNH2 dependent monooxygenase  pentanesulfonate
   Reduced FMN + O2 + Pentanesulfonate → FMN C17H19N4O9P + H2O + H+ + Pentanal + Sulfite  (cytosol)
   MetaNetX MNXR99493

3. Metanesulfonate reductase  NADPH2, EC 1.8.2.2
   Methanethiol + 3 H2O + 3 NADP+ ⇌ 4 H+ + Methanesulfonate + 3 NADPH  (cytosol)
   MetaNetX MNXR101743